# Cardiolipin Biosynthesis CL(16:1(9Z)/18:1(11Z)/18:1(9Z)/18:1(11Z)) (SMP0093127, PW094148)

Organism: Rattus norvegicus
Category: Metabolic

## Summary
Cardiolipin (CL) is an important component of the inner mitochondrial membrane where it constitutes about 20% of the total lipid composition. It is essential for the optimal function of numerous enzymes that are involved in mitochondrial energy metabolism (Wikipedia). Cardiolipin biosynthesis occurs mainly in the mitochondria, but there also exists an alternative synthesis route for CDP-diacylglycerol that takes place in the endoplasmic reticulum. This second route may supplement this pathway. All membrane-localized enzymes are coloured dark green in the image. First, dihydroxyacetone phosphate (or glycerone phosphate) from glycolysis is used by the cytosolic enzyme glycerol-3-phosphate dehydrogenase [NAD(+)] to synthesize sn-glycerol 3-phosphate. Second, the mitochondrial outer membrane enzyme glycerol-3-phosphate acyltransferase esterifies an acyl-group to the sn-1 position of sn-glycerol 3-phosphate to form 1-acyl-sn-glycerol 3-phosphate (lysophosphatidic acid or LPA). Third, the enzyme 1-acyl-sn-glycerol-3-phosphate acyltransferase converts LPA into phosphatidic acid (PA or 1,2-diacyl-sn-glycerol 3-phosphate) by esterifying an acyl-group to the sn-2 position of the glycerol backbone. PA is then transferred to the inner mitochondrial membrane to continue cardiolipin synthesis. Fourth, magnesium-dependent phosphatidate cytidylyltransferase catalyzes the conversion of PA into CDP-diacylglycerol. Fifth, CDP-diacylglycerol--glycerol-3-phosphate 3-phosphatidyltransferase synthesizes phosphatidylglycerophosphate (PGP). Sixth, phosphatidylglycerophosphatase and protein-tyrosine phosphatase dephosphorylates PGP to form phosphatidylglycerol (PG). Last, cardiolipin synthase catalyzes the synthesis of cardiolipin by transferring a phosphatidyl group from a second CDP-diacylglycerol to PG. It requires a divalent metal cation cofactor.

## Reactions and transport
1. NADH + Dihydroxyacetone phosphate + Hydrogen Ion => NAD + Glycerol 3-phosphate; catalyst: Glycerol-3-phosphate dehydrogenase [NAD(+)], cytoplasmic (Gpd1l)
2. Palmitoleyl-CoA + Glycerol 3-phosphate => Coenzyme A + LPA(16:1(9Z)/0:0); catalyst: Glycerol-3-phosphate acyltransferase 2, mitochondrial (Gpat2)
3. LPA(16:1(9Z)/0:0) + cis-Vaccenoyl-CoA => Coenzyme A + PA(16:1(9Z)/18:1(11Z)); catalyst: 1-acylglycerol-3-phosphate O-acyltransferase 1
4. Transport: PA(16:1(9Z)/18:1(11Z)) [Mitochondrial Outer Membrane] => PA(16:1(9Z)/18:1(11Z)) [Mitochondrial Inner Membrane]
5. PA(16:1(9Z)/18:1(11Z)) + Cytidine triphosphate => CDP-DG(16:1(9Z)/18:1(11Z)) + Pyrophosphate; catalyst: Phosphatidate cytidylyltransferase (Cds2); EC 2.7.7.41
6. CDP-DG(16:1(9Z)/18:1(11Z)) + Glycerol 3-phosphate => Cytidine monophosphate + PGP(16:1(9Z)/18:1(11Z)); catalyst: CDP-diacylglycerol--glycerol-3-phosphate 3-phosphatidyltransferase (Pgs1); EC 2.7.8.5
7. Water + PGP(16:1(9Z)/18:1(11Z)) => PG(16:1(9Z)/18:1(11Z)) + Phosphate; catalyst: Phosphatidylglycerophosphatase and protein-tyrosine phosphatase 1 (Ptpmt1)
8. CDP-DG(18:1(9Z)/18:1(11Z)) + PG(16:1(9Z)/18:1(11Z)) => Cytidine monophosphate + CL(16:1(9Z)/18:1(11Z)/18:1(9Z)/18:1(11Z)); catalyst: Cardiolipin synthase (CMP-forming) (Crls1)

## Linked pathways
Glycolysis via Dihydroxyacetone phosphate

## Proteins
Phosphatidate cytidylyltransferase (Cds2, G3V8W2); Phosphatidylglycerophosphatase and protein-tyrosine phosphatase 1 (Ptpmt1, G3V7B6); CDP-diacylglycerol--glycerol-3-phosphate 3-phosphatidyltransferase (Pgs1, D4A5W8); Cardiolipin synthase (CMP-forming) (Crls1, Q5U2V5); Glycerol-3-phosphate dehydrogenase [NAD(+)] (Gpd1l, D3ZAP9); Glycerol-3-phosphate acyltransferase 2, mitochondrial (Gpat2, D3ZI76); 1-acylglycerol-3-phosphate O-acyltransferase 1

## Metabolites
CDP-DG(16:1(9Z)/18:1(11Z)); CDP-DG(18:1(9Z)/18:1(11Z)); CL(16:1(9Z)/18:1(11Z)/18:1(9Z)/18:1(11Z)); Coenzyme A; Cytidine monophosphate; Cytidine triphosphate; Dihydroxyacetone phosphate; Glycerol 3-phosphate; Hydrogen Ion; LPA(16:1(9Z)/0:0); NAD; NADH; PA(16:1(9Z)/18:1(11Z)); PG(16:1(9Z)/18:1(11Z)); PGP(16:1(9Z)/18:1(11Z)); Palmitoleyl-CoA; Phosphate; Pyrophosphate; Water; cis-Vaccenoyl-CoA